One subsystem of AGORA2 Escherichia coli DEC10D, a genome-scale metabolic model of Escherichia coli DEC10D, version 2.01: 4 reactions and 6 genes.

1. Adenine Phosphoribosyltransferase, EC 2.4.2.7, 2.4.2.8
   Adenine + 5-Phospho-alpha-D-ribose 1-diphosphate => AMP + Diphosphate  (cytosol)
   Genes: BE96_RS02600 or WP_000127356.1

2. Guanine Phosphoribosyltransferase, EC 2.4.2.22, 2.4.2.7, 2.4.2.8
   Guanine + 5-Phospho-alpha-D-ribose 1-diphosphate => GMP + Diphosphate  (cytosol)
   Genes: BE96_RS00130 or BE96_RS01525

3. Hypoxanthine Phosphoribosyltransferase (Hypoxanthine), EC 2.4.2.8
   Hypoxanthine + 5-Phospho-alpha-D-ribose 1-diphosphate => IMP + Diphosphate  (cytosol)
   Genes: BE96_RS00130

4. uracil phosphoribosyltransferase, EC 2.4.2.9
   5-Phospho-alpha-D-ribose 1-diphosphate + uracil => Diphosphate + UMP  (cytosol)
   Genes: unknown gene and (WP_001295473.1 or BE96_RS16710)

Genes: BE96_RS02600, WP_000127356.1, BE96_RS00130, BE96_RS01525, WP_001295473.1, BE96_RS16710

Subsystem: Nucleotide salvage pathway